One subsystem of Path2Models BMID000000140744, a genome-scale metabolic model of Pasteurella multocida 36950: 40 reactions and 56 genes.
The model assigns no subsystems; reactions are grouped by the KEGG pathway of their KEGG reaction, so a group may be only a fragment of its pathway. Arrows are two-way because the pipeline did not curate directions.

- CoA + acetyl phosphate(2-) <-> acetyl-CoA(4-) + phosphate in the intracellular. acetyl-CoA:phosphate acetyltransferase (EC 2.3.1.8), encoded by Pmu_07710 or MetaCyc_GJSX_761_MONOMER.
- dihydrolipoylprotein + acetyl-CoA(4-) <-> CoA + [Dihydrolipoyllysine-residue acetyltransferase] S-acetyldihydrolipoyllysine in the intracellular. acetyl-CoA:enzyme N6-(dihydrolipoyl)lysine S-acetyltransferase (EC 2.3.1.12), encoded by Pmu_09820 or Pmu_09810 or Pmu_09830.
- H(+) + [Dihydrolipoyllysine-residue acetyltransferase] S-acetyldihydrolipoyllysine + Thiamine diphosphate <-> 2-Hydroxyethyl-ThPP + Enzyme N6-(lipoyl)lysine in the intracellular. R03270 (EC 1.2.4.1), encoded by Pmu_09830 or Pmu_09810 or Pmu_09820.
- H(+) + H(+) + pyruvate + Thiamine diphosphate <-> CO(2) + 2-Hydroxyethyl-ThPP in the intracellular. pyruvate:thiamin diphosphate acetaldehydetransferase (decarboxylating) (EC 1.2.4.1, 2.2.1.6, 4.1.1.1), encoded by Pmu_09830 or Pmu_09550 or Pmu_09560 or Pmu_18960 or Pmu_18970 or Pmu_09810 or Pmu_09820 or MetaCyc_GJSX_969_MONOMER.
- CO(2) + ADP + phosphoenolpyruvate <-> ATP + oxaloacetate in the intracellular. ATP:oxaloacetate carboxy-lyase (transphosphorylating;phosphoenolpyruvate-forming) (EC 4.1.1.49), encoded by Pmu_18040 or Pmu_06120 or MetaCyc_GJSX_603_MONOMER.
- H(+) + NADH(2-) + oxaloacetate <-> NAD(+) + (S)-malate in the intracellular. (S)-malate:NAD+ oxidoreductase (EC 1.1.1.299, 1.1.1.37, 1.1.1.38), encoded by Pmu_06160.
- H2O + fumarate(2-) <-> (S)-malate in the intracellular. (S)-malate hydro-lyase (fumarate-forming) (EC 4.2.1.2), encoded by Pmu_09080 or MetaCyc_GJSX_894_MONOMER.
- CO(2) + pyruvate + NADPH <-> NADP(+) + (S)-malate in the intracellular. (S)-Malate:NADP+ oxidoreductase(oxaloacetate-decarboxylating) (EC 1.1.1.38, 1.1.1.39, 1.1.1.40, 4.1.1.3), encoded by Pmu_13280 or MetaCyc_GJSX_607_MONOMER.
- NAD(+) + (S)-malate <-> NADH(2-) + CO(2) + pyruvate in the intracellular. (S)-malate:NAD+ oxidoreductase (decarboxylating) (EC 1.1.1.38, 1.1.1.39, 1.1.1.40, 4.1.1.3), encoded by Pmu_13280 or MetaCyc_GJSX_607_MONOMER.
- H(+) + oxaloacetate + phosphate <-> CO(2) + H2O + phosphoenolpyruvate in the intracellular. phosphate:oxaloacetate carboxy-lyase (adding phosphate;phosphoenolpyruvate-forming) (EC 4.1.1.31), encoded by Pmu_06120 or Pmu_18040.
- H(+) + oxaloacetate <-> CO(2) + pyruvate in the intracellular. oxaloacetate carboxy-lyase (pyruvate-forming) (EC 1.1.1.38, 1.1.1.40, 4.1.1.-, 4.1.1.3), encoded by Pmu_16720 or Pmu_16730 or Pmu_16740 or MetaCyc_GJSX_1653_MONOMER or MetaCyc_GJSX_1654_MONOMER or MetaCyc_GJSX_1655_MONOMER.
- H(+) + CO(2) + reduced ferredoxin + acetyl-CoA(4-) <-> CoA + oxidized ferredoxin + pyruvate in the intracellular. pyruvate:ferredoxin 2-oxidoreductase (CoA-acetylating) (EC 1.2.7.-, 1.2.7.1), encoded by Pmu_09810 or Pmu_09820 or Pmu_09830 or Pmu_12450.
- pyruvate + ATP <-> H(+) + ADP + phosphoenolpyruvate in the intracellular. ATP:pyruvate 2-O-phosphotransferase (EC 2.7.1.40), encoded by Pmu_07200 or Pmu_01320 or MetaCyc_GJSX_710_MONOMER.
- pyruvate + ribonucleoside triphosphate <-> ribonucleoside diphosphate + phosphoenolpyruvate in the intracellular. NTP:pyruvate O2-phosphotransferase (EC 2.7.1.40), encoded by Pmu_07200.
- H(+) + oxaloacetate + GTP <-> CO(2) + GDP(2-) + phosphoenolpyruvate in the intracellular. GTP:oxaloacetate carboxy-lyase (adding GTP;phosphoenolpyruvate-forming) (EC 4.1.1.32), encoded by Pmu_06120 or Pmu_18040 or MetaCyc_GJSX_603_MONOMER.
- H(+) + CO(2) + phosphoenolpyruvate + IDP <-> ITP(3-) + oxaloacetate in the intracellular. ITP:oxaloacetate carboxy-lyase (adding ITP; phosphoenolpyruvate-forming) (EC 4.1.1.32, 4.1.1.49), encoded by Pmu_06120 or Pmu_18040.
- pyruvate + (S)-malate <-> (S)-lactate + oxaloacetate in the intracellular. (S)-Lactate:oxaloacetate oxidoreductase (EC 1.1.99.7), encoded by Pmu_10200.
- 2 H(+) + pyruvate + 2 ferrocytochrome c <-> (S)-lactate + 2 ferricytochrome c in the intracellular. (S)-Lactate:ferricytochrome-c 2-oxidoreductase (EC 1.1.2.3), encoded by Pmu_10200.
- H(+) + NADH(2-) + pyruvate <-> (S)-lactate + NAD(+) in the intracellular. (S)-Lactate:NAD+ oxidoreductase (EC 1.1.1.27), encoded by Pmu_10200 or MetaCyc_GJSX_1006_MONOMER.
- H2O + (S)-lactaldehyde + NAD(+) <-> 2 H(+) + NADH(2-) + (S)-lactate in the intracellular. (S)-lactaldehyde:NAD+ oxidoreductase (EC 1.2.1.-, 1.2.1.21, 1.2.1.22), encoded by MetaCyc_GJSX_1781_MONOMER.
- H(+) + NADH(2-) + Enzyme N6-(lipoyl)lysine <-> dihydrolipoylprotein + NAD(+) in the intracellular. enzyme N6-(dihydrolipoyl)lysine:NAD+ oxidoreductase (EC 1.8.1.4), encoded by Pmu_09810 or Pmu_10280 or Pmu_10290 or Pmu_09820 or Pmu_09830.
- H(+) + NADH(2-) + acetyl-CoA(4-) <-> CoA + acetaldehyde + NAD(+) in the intracellular. acetaldehyde:NAD+ oxidoreductase (CoA-acetylating) (EC 1.2.1.10), encoded by Pmu_17060 or MetaCyc_GJSX_1686_MONOMER.
- H2O + acetaldehyde + NAD(+) <-> 2 H(+) + NADH(2-) + acetate in the intracellular. Acetaldehyde:NAD+ oxidoreductase (EC 1.17.1.4, 1.2.1.18, 1.2.1.19, 1.2.1.21, 1.2.1.22, 1.2.1.24, 1.2.1.28, 1.2.1.3, 1.2.1.31, 1.2.1.32, 1.2.1.36, 1.2.1.39, 1.2.1.41, 1.2.1.46, 1.2.1.47, 1.2.1.48, 1.2.1.5, 1.2.1.69, 1.2.1.8, 1.5.1.12), encoded by MetaCyc_GJSX_1775_MONOMER.
- acetyl phosphate(2-) + ADP <-> acetate + ATP in the intracellular. ATP:acetate phosphotransferase (EC 2.7.2.1, 2.7.2.15), encoded by Pmu_07700 or MetaCyc_GJSX_760_MONOMER.
- H(+) + acetate + ATP <-> diphosphate(3-) + acetyl AMP in the intracellular. ATP:acetate adenylyltransferase (EC 6.2.1.1), encoded by Pmu_07620.
- H(+) + AMP + acetyl-CoA(4-) <-> CoA + acetyl AMP in the intracellular. acetyl adenylate:CoA acetyltransferase (EC 6.2.1.1), encoded by Pmu_07620.
- acetyl phosphate(2-) + phosphate <-> diphosphate(3-) + acetate in the intracellular. diphosphate:acetate phosphotransferase (EC 2.7.2.12), encoded by Pmu_07700.
- H2O + acetyl phosphate(2-) <-> H(+) + acetate + phosphate in the intracellular. Acetyl phosphate phosphohydrolase (EC 3.6.1.7), encoded by Pmu_04600.
- CoA + acetate + ATP <-> acetyl-CoA(4-) + ADP + phosphate in the intracellular. Acetate:CoA ligase (ADP-forming) (EC 6.2.1.13), encoded by Pmu_07620.
- H2O + acetyl-CoA(4-) + 3-methyl-2-oxobutanoate <-> H(+) + CoA + (2S)-2-isopropylmalate(2-) in the intracellular. acetyl-CoA:3-methyl-2-oxobutanoate C-acetyltransferase (thioester-hydrolysing, carboxymethyl-forming) (EC 2.3.3.13, 4.1.3.12), encoded by Pmu_13810 or MetaCyc_GJSX_1365_MONOMER.
- CoA + pyruvate <-> acetyl-CoA(4-) + formate in the intracellular. Acetyl-CoA:formate C-acetyltransferase (EC 1.97.1.4, 2.3.1.54), encoded by Pmu_12450 or Pmu_09810 or Pmu_09820 or Pmu_09830 or MetaCyc_GJSX_1231_MONOMER.
- H(+) + malonyl-CoA(5-) + ADP + phosphate <-> acetyl-CoA(4-) + ATP + bicarbonate in the intracellular. Acetyl-CoA:carbon-dioxide ligase (ADP-forming) (EC 6.4.1.2), encoded by Pmu_00630 or Pmu_00640 or Pmu_07030 or Pmu_10160.
- pyruvate + ATP + bicarbonate <-> H(+) + oxaloacetate + ADP + phosphate in the intracellular. Pyruvate:carbon-dioxide ligase (ADP-forming) (EC 6.4.1.1), encoded by Pmu_16720 or Pmu_16730 or Pmu_16740 or MetaCyc_GJSX_63_MONOMER.
- H(+) + oxaloacetate + NADPH <-> NADP(+) + (S)-malate in the intracellular. (S)-malate:NADP+ oxidoreductase (EC 1.1.1.299, 1.1.1.82), encoded by Pmu_06160 or MetaCyc_GJSX_607_MONOMER.
- CO(2) + phosphoenolpyruvate + phosphate <-> diphosphate(3-) + oxaloacetate in the intracellular. diphosphate:oxaloacetate carboxy-lyase (transphosphorylating;phosphoenolpyruvate-forming) (EC 4.1.1.38), encoded by MetaCyc_GJSX_603_MONOMER.
- H(+) + NADH(2-) + pyruvate <-> (R)-lactate + NAD(+) in the intracellular. (R)-Lactate:NAD+ oxidoreductase (EC 1.1.1.28), no gene assigned.
- H(+) + (R)-lactate + glutathione <-> (R)-S-lactoylglutathionate(1-) + H2O in the intracellular. (R)-S-Lactoylglutathione hydrolase (EC 3.1.2.6), encoded by Pmu_07550 or MetaCyc_GJSX_745_MONOMER.
- methylglyoxal + glutathione <-> (R)-S-lactoylglutathionate(1-) in the intracellular. (R)-S-Lactoylglutathione methylglyoxal-lyase (isomerizing) (EC 4.4.1.5), encoded by Pmu_01810 or MetaCyc_GJSX_177_MONOMER.
- H2O + pyruvate + ATP <-> 2 H(+) + AMP + phosphoenolpyruvate + phosphate in the intracellular. ATP:pyruvate,water phosphotransferase (EC 2.7.9.2), encoded by Pmu_07200.
- succinate(2-) + Ubiquinone <-> Ubiquinol + fumarate(2-) in the intracellular. Succinate:ubiquinone oxidoreductase (EC 1.3.5.1), encoded by Pmu_11120 or Pmu_11130 or Pmu_11140 or Pmu_11150.

Genes: Pmu_09830, Pmu_09550, Pmu_09560, Pmu_18960, Pmu_18970, Pmu_09810, Pmu_09820, MetaCyc_GJSX_969_MONOMER, Pmu_07200, Pmu_01320, MetaCyc_GJSX_710_MONOMER, Pmu_10280, Pmu_10290, Pmu_18040, Pmu_06120, MetaCyc_GJSX_603_MONOMER, Pmu_09080, MetaCyc_GJSX_894_MONOMER, Pmu_06160, Pmu_13810, MetaCyc_GJSX_1365_MONOMER, Pmu_07710, MetaCyc_GJSX_761_MONOMER, Pmu_07700, MetaCyc_GJSX_760_MONOMER, Pmu_01810, MetaCyc_GJSX_177_MONOMER, Pmu_07550, MetaCyc_GJSX_745_MONOMER, Pmu_16720, Pmu_16730, Pmu_16740, MetaCyc_GJSX_1653_MONOMER, MetaCyc_GJSX_1654_MONOMER, MetaCyc_GJSX_1655_MONOMER, Pmu_12450, MetaCyc_GJSX_1231_MONOMER, Pmu_13280, MetaCyc_GJSX_607_MONOMER, Pmu_10200, Pmu_07620, Pmu_17060, MetaCyc_GJSX_1686_MONOMER, Pmu_00630, Pmu_00640, Pmu_07030, Pmu_10160, Pmu_04600, MetaCyc_GJSX_1006_MONOMER, MetaCyc_GJSX_63_MONOMER, Pmu_11120, Pmu_11130, Pmu_11140, Pmu_11150, MetaCyc_GJSX_1775_MONOMER, MetaCyc_GJSX_1781_MONOMER

Subsystem: Pyruvate metabolism